# Biosynthesis of secondary metabolites - Bifidobacterium animalis subsp. animalis ATCC 25527 (part 2 of 2)
KEGG pathway bni01110
Organism: Bifidobacterium animalis subsp. animalis ATCC 25527 (Prokaryotes > Bacteria > Actinomycetota > Bifidobacterium)
Derived from the reference map by orthology, which does not show that the pathway is active here.

## Further reactions
L-Aspartate <=> Oxaloacetate. L-Aspartate + 2-Oxoglutarate <=> Oxaloacetate + L-Glutamate (R00355, EC 2.6.1.1). Catalysed by aspartate aminotransferase: BANAN_01600; aspartate aminotransferase: BANAN_01325.
Pyruvate <=> Phosphoenolpyruvate. ATP + Pyruvate <=> ADP + Phosphoenolpyruvate (R00200, EC 2.7.1.40). Catalysed by pyruvate kinase: BANAN_04855.
Pyruvate <=> Acetyl-CoA. Pyruvate + CoA + NAD+ <=> Acetyl-CoA + CO2 + NADH + H+ (R00209, EC 1.2.1.104). Catalysed by dihydrolipoyl dehydrogenase: BANAN_03480.
L-Tyrosine <=> 3-(4-Hydroxyphenyl)pyruvate. L-Tyrosine + 2-Oxoglutarate <=> 3-(4-Hydroxyphenyl)pyruvate + L-Glutamate (R00734, EC 2.6.1.1, 2.6.1.9). Catalysed by aspartate aminotransferase: BANAN_01600; histidinol-phosphate aminotransferase: BANAN_05980; aspartate aminotransferase: BANAN_01325.
Dimethylallyl diphosphate <=> tRNA containing 6-isopentenyladenosine. Dimethylallyl diphosphate + tRNA adenine <=> Diphosphate + tRNA containing 6-isopentenyladenosine (R01122, EC 2.5.1.75). Catalysed by tRNA dimethylallyltransferase: miaA (BANAN_05515).
Dimethylallyl diphosphate <=> 1-Hydroxy-2-methyl-2-butenyl 4-diphosphate. Dimethylallyl diphosphate + 2 Oxidized ferredoxin + H2O <=> 1-Hydroxy-2-methyl-2-butenyl 4-diphosphate + 2 Reduced ferredoxin + 2 H+ (R08210, EC 1.17.7.4). Catalysed by 4-hydroxy-3-methylbut-2-en-1-yl diphosphate reductase: ispH.
L-Valine <=> 3-Methyl-2-oxobutanoic acid. L-Valine + Pyruvate <=> 3-Methyl-2-oxobutanoic acid + L-Alanine (R01215, EC 2.6.1.66). Catalysed by alanine-synthesizing transaminase: BANAN_03440, BANAN_04190.
2-Oxoglutarate <=> Succinyl-CoA. 2-Oxoglutarate + CoA + NAD+ <=> Succinyl-CoA + CO2 + NADH + H+ (R08549, EC 1.2.1.105). Catalysed by dihydrolipoyl dehydrogenase: BANAN_03480.
L-Glutamate <=> 2-Oxoglutarate. 2 L-Glutamate + NADP+ <=> L-Glutamine + 2-Oxoglutarate + NADPH + H+ (R00114, EC 1.4.1.13). Catalysed by glutamate synthase (NADPH) large chain: BANAN_04455; glutamate synthase (NADPH) small chain: gltD (BANAN_04450).
L-Glutamate <=> L-Glutamyl 5-phosphate. ATP + L-Glutamate <=> ADP + L-Glutamyl 5-phosphate (R00239, EC 2.7.2.11). Catalysed by glutamate 5-kinase: BANAN_01595.
L-Glutamate <=> N-Acetyl-L-glutamate. Acetyl-CoA + L-Glutamate <=> CoA + N-Acetyl-L-glutamate (R00259, EC 2.3.1.1). Catalysed by glutamate N-acetyltransferase / amino-acid N-acetyltransferase: argJ (BANAN_03565); N-acetylglutamate synthase: BANAN_04325.
N-Acetyl-L-glutamate <=> N-Acetyl-L-glutamate 5-phosphate. ATP + N-Acetyl-L-glutamate <=> ADP + N-Acetyl-L-glutamate 5-phosphate (R02649, EC 2.7.2.8). Catalysed by acetylglutamate kinase: BANAN_03570.
3-Phospho-D-glycerate <=> 3-Phospho-D-glyceroyl phosphate. ATP + 3-Phospho-D-glycerate <=> ADP + 3-Phospho-D-glyceroyl phosphate (R01512, EC 2.7.2.3). Catalysed by phosphoglycerate kinase: pgk (BANAN_04210).
3-Phospho-D-glycerate <=> 3-Phosphonooxypyruvate. 3-Phospho-D-glycerate + NAD+ <=> 3-Phosphonooxypyruvate + NADH + H+ (R01513, EC 1.1.1.95). Catalysed by D-3-phosphoglycerate dehydrogenase / 2-oxoglutarate reductase: BANAN_05905.
L-Serine <=> Pyruvate. L-Serine <=> Pyruvate + Ammonia (R00220, EC 4.3.1.17, 4.3.1.19). Catalysed by L-serine dehydratase: BANAN_04990; threonine dehydratase: BANAN_07630.
L-Serine <=> O-Phospho-L-serine. O-Phospho-L-serine + H2O <=> L-Serine + Orthophosphate (R00582, EC 3.1.3.3). Catalysed by phosphoserine phosphatase: BANAN_03170.
O-Phospho-L-serine <=> 3-Phosphonooxypyruvate. O-Phospho-L-serine + 2-Oxoglutarate <=> 3-Phosphonooxypyruvate + L-Glutamate (R04173, EC 2.6.1.52). Catalysed by phosphoserine aminotransferase: BANAN_02360.
L-Serine <=> L-Cysteine. L-Serine + Hydrogen sulfide <=> L-Cysteine + H2O (R00891, EC 4.2.1.22). Catalysed by cystathionine beta-synthase: BANAN_02860.
L-Serine <=> L-Cystathionine. L-Serine + L-Homocysteine <=> L-Cystathionine + H2O (R01290, EC 4.2.1.22). Catalysed by cystathionine beta-synthase: BANAN_02860.
L-Cystathionine <=> L-Homocysteine. L-Cystathionine + H2O <=> L-Homocysteine + Ammonia + Pyruvate (R01286, EC 4.4.1.13). Catalysed by cysteine-S-conjugate beta-lyase: BANAN_04710, BANAN_05285.
2-(2'-Methylthio)ethylmalic acid <=> 3-(2'-Methylthio)ethylmalic acid (R08620, EC 4.2.1.170). Catalysed by 3-isopropylmalate/(R)-2-methylmalate dehydratase large subunit: BANAN_01255.
2-Oxo-5-methylthiopentanoic acid <=> Homomethionine. 2-Oxo-5-methylthiopentanoic acid + L-Amino acid <=> Homomethionine + 2-Oxo acid (R08622, EC 2.6.1.-). Catalysed by branched-chain amino acid aminotransferase: BANAN_04480.
L-Homocysteine <=> L-Methionine. 5-Methyltetrahydropteroyltri-L-glutamate + L-Homocysteine <=> Tetrahydropteroyltri-L-glutamate + L-Methionine (R04405, EC 2.1.1.14). Catalysed by 5-methyltetrahydropteroyltriglutamate--homocysteine methyltransferase: BANAN_04415.
2-Phospho-D-glycerate <=> Phosphoenolpyruvate. 2-Phospho-D-glycerate <=> Phosphoenolpyruvate + H2O (R00658, EC 4.2.1.11). Catalysed by enolase 1/2/3: eno (BANAN_05015).
2-Phospho-D-glycerate <=> 3-Phospho-D-glycerate (R01518, EC 5.4.2.11). Catalysed by 2,3-bisphosphoglycerate-dependent phosphoglycerate mutase: gpmA (BANAN_02325), BANAN_03710.
Ammonia <=> L-Glutamine. L-Glutamine + H2O <=> L-Glutamate + Ammonia (R00256, EC 6.3.5.5). Catalysed by carbamoyl-phosphate synthase large subunit: BANAN_03125; carbamoyl-phosphate synthase small subunit: BANAN_03120.
L-Proline <=> (S)-1-Pyrroline-5-carboxylate. L-Proline + NAD+ <=> (S)-1-Pyrroline-5-carboxylate + NADH + H+ (R01248, EC 1.5.1.2). Catalysed by pyrroline-5-carboxylate reductase: BANAN_05190.
L-Proline <=> (S)-1-Pyrroline-5-carboxylate. L-Proline + NADP+ <=> (S)-1-Pyrroline-5-carboxylate + NADPH + H+ (R01251, EC 1.5.1.2). Catalysed by pyrroline-5-carboxylate reductase: BANAN_05190.
Links sn-Glycerol 3-phosphate and Glycerol. sn-Glycerol 3-phosphate + H2O <=> Glycerol + Orthophosphate (R00841, EC 3.1.3.21). Catalysed by glycerol-1-phosphatase: BANAN_03625.
Phosphatidate <=> CDP-diacylglycerol. CTP + Phosphatidate <=> Diphosphate + CDP-diacylglycerol (R01799, EC 2.7.7.41). Catalysed by phosphatidate cytidylyltransferase: BANAN_03830.
Phosphatidate <=> 1-Acyl-sn-glycerol 3-phosphate. Phosphatidate + CoA <=> 1-Acyl-sn-glycerol 3-phosphate + Acyl-CoA (R02241, EC 2.3.1.51). Catalysed by 1-acyl-sn-glycerol-3-phosphate acyltransferase: BANAN_05450.
L-Glutamate 5-semialdehyde <=> L-Glutamyl 5-phosphate. L-Glutamate 5-semialdehyde + Orthophosphate + NADP+ <=> L-Glutamyl 5-phosphate + NADPH + H+ (R03313, EC 1.2.1.41). Catalysed by glutamate-5-semialdehyde dehydrogenase: proA (BANAN_03665).
N-Acetyl-L-glutamate 5-semialdehyde <=> N-Acetyl-L-glutamate 5-phosphate. N-Acetyl-L-glutamate 5-semialdehyde + Orthophosphate + NADP+ <=> N-Acetyl-L-glutamate 5-phosphate + NADPH + H+ (R03443, EC 1.2.1.38). Catalysed by N-acetyl-gamma-glutamyl-phosphate reductase: argC (BANAN_03560).
sn-Glycerol 3-phosphate <=> Glycerone phosphate. sn-Glycerol 3-phosphate + NAD+ <=> Glycerone phosphate + NADH + H+ (R00842, EC 1.1.1.94). Catalysed by glycerol-3-phosphate dehydrogenase (NAD(P)+): gpsA (BANAN_01285).
sn-Glycerol 3-phosphate <=> Glycerone phosphate. sn-Glycerol 3-phosphate + NADP+ <=> Glycerone phosphate + NADPH + H+ (R00844, EC 1.1.1.94). Catalysed by glycerol-3-phosphate dehydrogenase (NAD(P)+): gpsA.
D-Ribulose 5-phosphate <=> D-Xylulose 5-phosphate (R01529, EC 5.1.3.1). Catalysed by ribulose-phosphate 3-epimerase: BANAN_03915.
D-Fructose 1,6-bisphosphate <=> Glycerone phosphate + D-Glyceraldehyde 3-phosphate (R01068, EC 4.1.2.13). Catalysed by fructose-bisphosphate aldolase, class II: BANAN_00645.
D-Glyceraldehyde 3-phosphate <=> Glycerone phosphate (R01015, EC 5.3.1.1). Catalysed by triosephosphate isomerase (TIM): tpiA (BANAN_04205).
D-Glyceraldehyde 3-phosphate <=> 3-Phospho-D-glyceroyl phosphate. D-Glyceraldehyde 3-phosphate + Orthophosphate + NAD+ <=> 3-Phospho-D-glyceroyl phosphate + NADH + H+ (R01061, EC 1.2.1.12). Catalysed by glyceraldehyde 3-phosphate dehydrogenase (phosphorylating): BANAN_05725.
D-Glyceraldehyde 3-phosphate + D-Fructose 6-phosphate <=> D-Erythrose 4-phosphate + D-Xylulose 5-phosphate. D-Fructose 6-phosphate + D-Glyceraldehyde 3-phosphate <=> D-Erythrose 4-phosphate + D-Xylulose 5-phosphate (R01067, EC 2.2.1.1). Catalysed by transketolase: BANAN_04165.
D-Glyceraldehyde 3-phosphate + Sedoheptulose 7-phosphate <=> D-Xylulose 5-phosphate + D-Ribose 5-phosphate. Sedoheptulose 7-phosphate + D-Glyceraldehyde 3-phosphate <=> D-Ribose 5-phosphate + D-Xylulose 5-phosphate (R01641, EC 2.2.1.1). Catalysed by transketolase: BANAN_04165.
D-Ribose 5-phosphate <=> 5-Phospho-alpha-D-ribose 1-diphosphate. ATP + D-Ribose 5-phosphate <=> AMP + 5-Phospho-alpha-D-ribose 1-diphosphate (R01049, EC 2.7.6.1). Catalysed by ribose-phosphate pyrophosphokinase: BANAN_03680, BANAN_07250.
D-Ribose 5-phosphate <=> D-Ribulose 5-phosphate (R01056, EC 5.3.1.6). Catalysed by ribose 5-phosphate isomerase A: BANAN_02190.
D-Glyceraldehyde 3-phosphate + Sedoheptulose 7-phosphate <=> D-Erythrose 4-phosphate + D-Fructose 6-phosphate. Sedoheptulose 7-phosphate + D-Glyceraldehyde 3-phosphate <=> D-Erythrose 4-phosphate + D-Fructose 6-phosphate (R08575, EC 2.2.1.2). Catalysed by transaldolase: BANAN_04170.
2-Oxoadipate <=> Glutaryl-CoA. 2-Oxoadipate + CoA + NAD+ <=> Glutaryl-CoA + CO2 + NADH + H+ (R01933, EC 1.2.1.-). Catalysed by dihydrolipoyl dehydrogenase: BANAN_03480.
Indole <=> L-Tryptophan. L-Serine + Indole <=> L-Tryptophan + H2O (R00674, EC 4.2.1.20). Catalysed by tryptophan synthase alpha chain: trpA; tryptophan synthase beta chain: BANAN_03900.
Propanoyl-CoA <=> (S)-Methylmalonyl-CoA. ATP + Propanoyl-CoA + HCO3- <=> ADP + Orthophosphate + (S)-Methylmalonyl-CoA (R01859, EC 6.4.1.3). Catalysed by propionyl-CoA carboxylase beta subunit: BANAN_01645; acetyl-CoA/propionyl-CoA/long-chain acyl-CoA carboxylase, biotin carboxylase, biotin carboxyl carrier protein: BANAN_00725, BANAN_01640.
Prephenate <=> 3-(4-Hydroxyphenyl)pyruvate. Prephenate + NAD+ <=> 3-(4-Hydroxyphenyl)pyruvate + CO2 + NADH + H+ (R01728, EC 1.3.1.12). Catalysed by prephenate dehydrogenase: BANAN_05665.
Isocitrate <=> Oxalosuccinate. Isocitrate + NADP+ <=> Oxalosuccinate + NADPH + H+ (R01899, EC 1.1.1.42). Catalysed by isocitrate dehydrogenase: BANAN_03785.
Oxalosuccinate <=> 2-Oxoglutarate. Oxalosuccinate <=> 2-Oxoglutarate + CO2 (R00268, EC 1.1.1.42). Catalysed by isocitrate dehydrogenase: BANAN_03785.
D-Glucose 1-phosphate <=> alpha-D-Glucose 6-phosphate (R00959, EC 5.4.2.2). Catalysed by phosphoglucomutase: BANAN_02210.
alpha-D-Glucose 6-phosphate <=> beta-D-Glucose 6-phosphate (R02739, EC 5.3.1.9). Catalysed by glucose-6-phosphate isomerase: pgi (BANAN_01525).
beta-D-Glucose 6-phosphate <=> D-Glucono-1,5-lactone 6-phosphate. beta-D-Glucose 6-phosphate + NADP+ <=> D-Glucono-1,5-lactone 6-phosphate + NADPH + H+ (R02736, EC 1.1.1.363, 1.1.1.49). Catalysed by glucose-6-phosphate 1-dehydrogenase: BANAN_05110.
D-Glucono-1,5-lactone 6-phosphate <=> 6-Phospho-D-gluconate. D-Glucono-1,5-lactone 6-phosphate + H2O <=> 6-Phospho-D-gluconate (R02035, EC 3.1.1.31). Catalysed by 6-phosphogluconolactonase: BANAN_05120.
6-Phospho-D-gluconate <=> D-Ribulose 5-phosphate. 6-Phospho-D-gluconate + NADP+ <=> D-Ribulose 5-phosphate + CO2 + NADPH + H+ (R01528, EC 1.1.1.44). Catalysed by 6-phosphogluconate dehydrogenase: BANAN_05125.
6-Phospho-D-gluconate <=> D-Ribulose 5-phosphate. 6-Phospho-D-gluconate + NAD+ <=> D-Ribulose 5-phosphate + CO2 + NADH + H+ (R10221, EC 1.1.1.343). Catalysed by 6-phosphogluconate dehydrogenase: BANAN_05125.
beta-D-Glucose 6-phosphate <=> D-Glucono-1,5-lactone 6-phosphate. beta-D-Glucose 6-phosphate + NAD+ <=> D-Glucono-1,5-lactone 6-phosphate + NADH + H+ (R10907, EC 1.1.1.363). Catalysed by glucose-6-phosphate 1-dehydrogenase: BANAN_05110.
alpha-D-Glucose 6-phosphate <=> beta-D-Fructose 6-phosphate (R02740, EC 5.3.1.9). Catalysed by glucose-6-phosphate isomerase: pgi.
alpha-D-Glucose 6-phosphate <=> D-Fructose 6-phosphate (R13199, EC 5.3.1.9). Catalysed by glucose-6-phosphate isomerase: pgi.
D-Glucose 1-phosphate <=> D-Glucose 6-phosphate (R08639, EC 5.4.2.2). Catalysed by phosphoglucomutase: BANAN_02210.
D-Glucose 6-phosphate <=> D-Fructose 6-phosphate (R00771, EC 5.3.1.9). Catalysed by glucose-6-phosphate isomerase: pgi.
D-Glucose 6-phosphate <=> 1D-myo-Inositol 3-phosphate (R07324, EC 5.5.1.4). Catalysed by myo-inositol-1-phosphate synthase: BANAN_01145.
1D-myo-Inositol 3-phosphate <=> myo-Inositol. 1D-myo-Inositol 3-phosphate + H2O <=> myo-Inositol + Orthophosphate (R01187, EC 3.1.3.25). Catalysed by myo-inositol-1(or 4)-monophosphatase: BANAN_03190.
Starch <=> D-Glucose 1-phosphate. Starch + Orthophosphate <=> Amylose + D-Glucose 1-phosphate (R02111, EC 2.4.1.1). Catalysed by glycogen phosphorylase: BANAN_00395; 4-alpha-glucanotransferase: BANAN_01960, BANAN_07550; pullulanase: BANAN_04610, BANAN_07525.
Starch <=> Maltose + Dextrin. Starch <=> Dextrin + Maltose (R02112, EC 3.2.1.1). Catalysed by alpha-amylase: BANAN_04725.
Maltodextrin <=> Maltose. Maltodextrin + H2O <=> Maltose (R11262, EC 3.2.1.1). Catalysed by alpha-amylase: BANAN_04725.
L-Homoserine <=> O-Succinyl-L-homoserine. Succinyl-CoA + L-Homoserine <=> CoA + O-Succinyl-L-homoserine (R01777, EC 2.3.1.46). Catalysed by homoserine O-succinyltransferase/O-acetyltransferase: BANAN_06995.
O-Succinyl-L-homoserine <=> Succinate + L-Cystathionine. O-Succinyl-L-homoserine + L-Cysteine <=> L-Cystathionine + Succinate (R03260, EC 2.5.1.48). Catalysed by cystathionine gamma-synthase: BANAN_02855.
Succinate <=> Succinyl-CoA. ATP + Succinate + CoA <=> ADP + Orthophosphate + Succinyl-CoA (R00405, EC 6.2.1.5). Catalysed by succinyl-CoA synthetase alpha subunit: BANAN_04030; succinyl-CoA synthetase beta subunit: BANAN_04035.
Succinate <=> Fumarate. Quinone + Succinate <=> Hydroquinone + Fumarate (R02164, EC 1.3.5.1). Catalysed by succinate dehydrogenase flavoprotein subunit: BANAN_05260; succinate dehydrogenase iron-sulfur subunit: BANAN_05265.
L-Threonine <=> Glycine. L-Threonine <=> Glycine + Acetaldehyde (R00751, EC 4.1.2.48). Catalysed by threonine aldolase: BANAN_03070.
L-Threonine <=> 2-Oxobutanoate. L-Threonine <=> 2-Oxobutanoate + Ammonia (R00996, EC 4.3.1.19). Catalysed by threonine dehydratase: BANAN_07630.
Aminofructose 6-phosphate <=> Iminoerythrose 4-phosphate. Aminofructose 6-phosphate + D-Ribose 5-phosphate <=> Iminoerythrose 4-phosphate + Sedoheptulose 7-phosphate (R06590, EC 2.2.1.1). Catalysed by transketolase: BANAN_04165.
AMP <=> ADP. ATP + AMP <=> 2 ADP (R00127, EC 2.7.4.3). Catalysed by adenylate kinase: adk (BANAN_02105).
IMP <=> 1-(5'-Phosphoribosyl)-5-formamido-4-imidazolecarboxamide. IMP + H2O <=> 1-(5'-Phosphoribosyl)-5-formamido-4-imidazolecarboxamide (R01127, EC 3.5.4.10). Catalysed by phosphoribosylaminoimidazolecarboxamide formyltransferase / IMP cyclohydrolase: purH (BANAN_04020).
IMP <=> Xanthosine 5'-phosphate. IMP + NAD+ + H2O <=> Xanthosine 5'-phosphate + NADH + H+ (R01130, EC 1.1.1.205). Catalysed by IMP dehydrogenase: BANAN_02685, BANAN_03790.
Xanthosine 5'-phosphate <=> Xanthine. Xanthosine 5'-phosphate + Diphosphate <=> Xanthine + 5-Phospho-alpha-D-ribose 1-diphosphate (R02142, EC 2.4.2.22, 2.4.2.8). Catalysed by hypoxanthine phosphoribosyltransferase: BANAN_02540; xanthine phosphoribosyltransferase: BANAN_04690.
Xanthosine 5'-phosphate <=> Xanthosine. Xanthosine 5'-phosphate + H2O <=> Xanthosine + Orthophosphate (R02719, EC 3.1.3.5). Catalysed by 5'-nucleotidase: BANAN_02415.
(S)-Lactate <=> Pyruvate. (S)-Lactate + NAD+ <=> Pyruvate + NADH + H+ (R00703, EC 1.1.1.27). Catalysed by L-lactate dehydrogenase: BANAN_01665, BANAN_05930.
Ethanol <=> Acetaldehyde. Ethanol + NAD+ <=> Acetaldehyde + NADH + H+ (R00754, EC 1.1.1.1). Catalysed by acetaldehyde dehydrogenase / alcohol dehydrogenase: BANAN_01985.
5-Phosphoribosylamine <=> 5-Phospho-alpha-D-ribose 1-diphosphate. 5-Phosphoribosylamine + Diphosphate + L-Glutamate <=> L-Glutamine + 5-Phospho-alpha-D-ribose 1-diphosphate + H2O (R01072, EC 2.4.2.14). Catalysed by amidophosphoribosyltransferase: BANAN_03025.
L-Leucine <=> 4-Methyl-2-oxopentanoate. L-Leucine + 2-Oxoglutarate <=> 4-Methyl-2-oxopentanoate + L-Glutamate (R01090, EC 2.6.1.42). Catalysed by branched-chain amino acid aminotransferase: BANAN_04480.
alpha-D-Glucose <=> beta-D-Glucose (R01602, EC 5.1.3.3). Catalysed by aldose 1-epimerase: BANAN_05740.
beta-D-Glucose <=> beta-D-Glucose 6-phosphate. Polyphosphate + beta-D-Glucose <=> Polyphosphate + beta-D-Glucose 6-phosphate (R02187, EC 2.7.1.63). Catalysed by polyphosphate glucokinase: BANAN_03435.
Apo-[acyl-carrier protein] <=> Acyl-carrier protein. CoA + Apo-[acyl-carrier protein] <=> Adenosine 3',5'-bisphosphate + Acyl-carrier protein (R01625, EC 2.7.8.7). Catalysed by holo-[acyl-carrier protein] synthase: BANAN_01655.
alpha-D-Glucose <=> alpha-D-Glucose 6-phosphate. Polyphosphate + alpha-D-Glucose <=> Polyphosphate + alpha-D-Glucose 6-phosphate (R02189, EC 2.7.1.63). Catalysed by polyphosphate glucokinase: BANAN_03435.
N-Acetylornithine <=> N-Acetyl-L-glutamate 5-semialdehyde. N-Acetylornithine + 2-Oxoglutarate <=> N-Acetyl-L-glutamate 5-semialdehyde + L-Glutamate (R02283, EC 2.6.1.11). Catalysed by acetylornithine/N-succinyldiaminopimelate aminotransferase: argD (BANAN_03575).
Prunasin <=> Mandelonitrile. Prunasin + H2O <=> Mandelonitrile + D-Glucose (R02558, EC 3.2.1.21). Catalysed by beta-glucosidase: BANAN_07460; beta-glucosidase: BANAN_00760.
Prunasin <=> Amygdalin. Prunasin + D-Glucose <=> Amygdalin + H2O (R02985, EC 3.2.1.21). Catalysed by beta-glucosidase: BANAN_07460; beta-glucosidase: BANAN_00760.
5-Phosphoribosylamine <=> 5'-Phosphoribosylglycinamide. ATP + 5-Phosphoribosylamine + Glycine <=> ADP + Orthophosphate + 5'-Phosphoribosylglycinamide (R04144, EC 6.3.4.13). Catalysed by phosphoribosylamine---glycine ligase: BANAN_03015.
5'-Phosphoribosyl-N-formylglycinamide <=> 2-(Formamido)-N1-(5'-phosphoribosyl)acetamidine. ATP + 5'-Phosphoribosyl-N-formylglycinamide + L-Glutamine + H2O <=> ADP + Orthophosphate + 2-(Formamido)-N1-(5'-phosphoribosyl)acetamidine + L-Glutamate (R04463, EC 6.3.5.3). Catalysed by phosphoribosylformylglycinamidine synthase: BANAN_03050.
2-(Formamido)-N1-(5'-phosphoribosyl)acetamidine <=> Aminoimidazole ribotide. ATP + 2-(Formamido)-N1-(5'-phosphoribosyl)acetamidine <=> ADP + Orthophosphate + Aminoimidazole ribotide (R04208, EC 6.3.3.1). Catalysed by phosphoribosylformylglycinamidine cyclo-ligase: BANAN_03020.
Aminoimidazole ribotide <=> 5-Carboxyamino-1-(5-phospho-D-ribosyl)imidazole. ATP + Aminoimidazole ribotide + HCO3- <=> ADP + Orthophosphate + 5-Carboxyamino-1-(5-phospho-D-ribosyl)imidazole (R07404, EC 6.3.4.18). Catalysed by 5-(carboxyamino)imidazole ribonucleotide synthase: BANAN_02995.
5-Carboxyamino-1-(5-phospho-D-ribosyl)imidazole <=> 1-(5-Phospho-D-ribosyl)-5-amino-4-imidazolecarboxylate (R07405, EC 5.4.99.18). Catalysed by 5-(carboxyamino)imidazole ribonucleotide mutase: BANAN_02990.
1-(5-Phospho-D-ribosyl)-5-amino-4-imidazolecarboxylate <=> 1-(5'-Phosphoribosyl)-5-amino-4-(N-succinocarboxamide)-imidazole. ATP + 1-(5-Phospho-D-ribosyl)-5-amino-4-imidazolecarboxylate + L-Aspartate <=> ADP + Orthophosphate + 1-(5'-Phosphoribosyl)-5-amino-4-(N-succinocarboxamide)-imidazole (R04591, EC 6.3.2.6). Catalysed by phosphoribosylaminoimidazole-succinocarboxamide synthase: BANAN_03055.
1-(5'-Phosphoribosyl)-5-amino-4-(N-succinocarboxamide)-imidazole <=> 1-(5'-Phosphoribosyl)-5-amino-4-imidazolecarboxamide. 1-(5'-Phosphoribosyl)-5-amino-4-(N-succinocarboxamide)-imidazole <=> Fumarate + 1-(5'-Phosphoribosyl)-5-amino-4-imidazolecarboxamide (R04559, EC 4.3.2.2). Catalysed by adenylosuccinate lyase: BANAN_03215.
1-(5'-Phosphoribosyl)-5-amino-4-imidazolecarboxamide <=> 1-(5'-Phosphoribosyl)-5-formamido-4-imidazolecarboxamide. 10-Formyltetrahydrofolate + 1-(5'-Phosphoribosyl)-5-amino-4-imidazolecarboxamide <=> Tetrahydrofolate + 1-(5'-Phosphoribosyl)-5-formamido-4-imidazolecarboxamide (R04560, EC 2.1.2.3). Catalysed by phosphoribosylaminoimidazolecarboxamide formyltransferase / IMP cyclohydrolase: purH.
5'-Phosphoribosylglycinamide <=> 5'-Phosphoribosyl-N-formylglycinamide. Formate + ATP + 5'-Phosphoribosylglycinamide <=> ADP + Orthophosphate + 5'-Phosphoribosyl-N-formylglycinamide (R06974, EC 6.3.1.21). Catalysed by phosphoribosylglycinamide formyltransferase 2: purT (BANAN_03060).
Very-long-chain acyl-CoA <=> Very-long-chain alpha-carboxyacyl-CoA. ATP + Very-long-chain acyl-CoA + HCO3- <=> ADP + Orthophosphate + Very-long-chain alpha-carboxyacyl-CoA (R13256, EC 6.4.1.-). Catalysed by acetyl-CoA/propionyl-CoA/long-chain acyl-CoA carboxylase, biotin carboxylase, biotin carboxyl carrier protein: BANAN_00725, BANAN_01640.
UDP-glucose <=> D-Glucose 1-phosphate. UTP + D-Glucose 1-phosphate <=> Diphosphate + UDP-glucose (R00289, EC 2.7.7.9). Catalysed by UTP--glucose-1-phosphate uridylyltransferase: BANAN_04000.
D-Fructose <=> D-Fructose 6-phosphate. ATP + D-Fructose <=> ADP + D-Fructose 6-phosphate (R00760, EC 2.7.1.4). Catalysed by fructokinase: BANAN_05810.
Sucrose <=> D-Fructose. Sucrose + H2O <=> D-Fructose + D-Glucose (R00801, EC 3.2.1.20, 3.2.1.26). Catalysed by alpha-glucosidase: BANAN_07545, BANAN_07580; beta-fructofuranosidase: BANAN_06065.
Enzyme N6-(dihydrolipoyl)lysine + NAD+ <=> Enzyme N6-(lipoyl)lysine + NADH + H+ (R07618, EC 1.8.1.4). Catalysed by dihydrolipoyl dehydrogenase: BANAN_03480.

## Other genes on the map
BANAN_07375: hypothetical protein [K07008; EC 3.5.1.118]

## Modules complete in this genome
Valine/isoleucine biosynthesis, pyruvate => valine / 2-oxobutanoate => isoleucine (M00019)
Threonine biosynthesis, aspartate => homoserine => threonine (M00018)
Leucine biosynthesis, 2-oxoisovalerate => 2-oxoisocaproate (M00432)
dTDP-L-Rha biosynthesis, Glc-1P => dTDP-L-Rha (M00793)
